1965562.0 (lanl/friendlyNets): Purine metabolism
Organism: Lachnoclostridium sp. An14
67 reactions and 58 genes.
The model file names no subsystems; reactions are grouped by the subsystem or pathway that their identifiers have in BiGG, VMH, KEGG or MetaCyc, so a group may be only a fragment of its pathway.

- XTP + H2O → XMP + PPi + 2 H+ in the cytosol. XTP pyrophosphohydrolase (EC 3.6.1.-, 3.6.1.19, 3.6.1.66), encoded by WP_087223981.1.
- H2O + ATP + L-Glutamine + XMP → PPi + AMP + L-Glutamate + 3 H+ + GMP in the cytosol. Xanthosine-5'-phosphate:L-glutamine amido-ligase (AMP-forming) (EC 6.3.5.2), encoded by WP_087225141.1 or WP_087225141.1 or WP_002578498.1.
- GMP + H2O → Guanosine + Phosphate in the cytosol. Guanosine 5'-monophosphate phosphohydrolase (EC 3.1.3.5), encoded by WP_087224101.1 or WP_242963334.1.
- Phosphate + Guanosine ⇌ Guanine + Ribose 1-phosphate in the cytosol. guanosine:phosphate alpha-D-ribosyltransferase (EC 2.4.2.1, 2.4.2.15), encoded by WP_087221946.1 or WP_087221248.1.
- PRPP + Guanine → PPi + H+ + GMP in the cytosol. GMP:diphosphate 5-phospho-alpha-D-ribosyltransferase (EC 2.4.2.22, 2.4.2.7, 2.4.2.8), encoded by WP_087225564.1.
- ATP + H+ + GMP ⇌ ADP + GDP in the cytosol. ATP:GMP phosphotransferase (EC 2.7.4.8), encoded by WP_087217835.1 or WP_087226076.1.
- Phosphate + Deoxyguanosine ⇌ Guanine + deoxyribose-1-phosphate in the cytosol. Deoxyguanosine:orthophosphate ribosyltransferase (EC 2.4.2.1, 2.4.2.4), encoded by WP_087221946.1 or WP_087221248.1.
- H2O + H+ + Guanine → NH3 + XAN in the cytosol. Guanine aminohydrolase (EC 3.5.4.3), encoded by WP_087220979.1.
- Xanthosine + H2O ⇌ XAN + D-Ribose in the cytosol. Xanthosine ribohydrolase (EC 3.2.2.1, 3.2.2.8), encoded by WP_087223647.1 or WP_087223790.1 or WP_087222903.1 or WP_087222914.1.
- Adenosine + H2O ⇌ D-Ribose + Adenine in the cytosol. Adenosine ribohydrolase (EC 3.2.2.1, 3.2.2.7, 3.2.2.8), encoded by WP_087220136.1.
- H2O + Inosine ⇌ D-Ribose + HYXN in the cytosol. Inosine ribohydrolase (EC 3.2.2.1, 3.2.2.2, 3.2.2.8), encoded by WP_087220136.1 or WP_087223647.1 or WP_087223790.1 or WP_087222903.1 or WP_087222914.1.
- H2O + Guanosine ⇌ D-Ribose + Guanine in the cytosol. Guanosine ribohydrolase (EC 3.2.2.1, 3.2.2.8), encoded by WP_087223647.1 or WP_087223790.1 or WP_087222903.1 or WP_087222914.1.
- PRPP + HYXN → PPi + H+ + IMP in the cytosol. IMP:diphosphate phospho-D-ribosyltransferase (EC 2.4.2.8), encoded by WP_087225564.1.
- GTP + L-Aspartate + IMP → Phosphate + GDP + 2 H+ + Adenylosuccinate in the cytosol. IMP:L-aspartate ligase (GDP-forming) (EC 6.3.4.4), encoded by WP_087217561.1.
- Adenylosuccinate ⇌ AMP + Fumarate in the cytosol. N6-(1,2-dicarboxyethyl)AMP AMP-lyase (fumarate-forming) (EC 4.3.2.2), encoded by WP_087217553.1 or WP_087217553.1.
- SAICAR ⇌ H+ + Fumarate + AICAR in the cytosol. 1-(5'-Phosphoribosyl)-5-amino-4-(N-succinocarboxamide)-imidazole AMP-lyase (EC 4.3.2.2), encoded by WP_087217553.1.
- AICAR + PPi + H+ ⇌ 5-Amino-4-imidazolecarboxyamide + PRPP in the cytosol. 1-(5'-Phosphoribosyl)-5-amino-4-imidazolecarboxamide:pyrophosphate phosphoribosyltransferase (EC 2.4.2.7), encoded by WP_087225475.1 or WP_087222852.1 or WP_087222560.1.
- PRPP + Adenine → PPi + AMP + H+ in the cytosol. AMP:diphosphate phospho-D-ribosyltransferase (EC 2.4.2.7, 2.4.2.8), encoded by WP_087225475.1 or WP_087222852.1 or WP_087222560.1.
- H2O + L-Glutamine + PRPP → 5-Phosphoribosylamine + PPi + L-Glutamate + H+ in the cytosol. 5-phosphoribosylamine:diphosphate phospho-alpha-D-ribosyltransferase (glutamate-amidating) (EC 2.4.2.14), encoded by WP_087219312.1 or WP_087218875.1.
- ATP + Glycine + 5-Phosphoribosylamine → ADP + Phosphate + H+ + GAR in the cytosol. 5-Phospho-D-ribosylamine:glycine ligase (ADP-forming) (EC 6.3.4.13), encoded by WP_087224273.1.
- 10-Formyltetrahydrofolate + GAR ⇌ H+ + Tetrahydrofolate + N-Formyl-GAR in the cytosol. 10-Formyltetrahydrofolate:5'-phosphoribosylglycinamide formyltransferase (EC 2.1.2.2), encoded by WP_087224275.1.
- 10-Formyltetrahydrofolate + AICAR ⇌ Tetrahydrofolate + FAICAR in the cytosol. 10-Formyltetrahydrofolate:5'-phosphoribosyl-5-amino-4-imidazolecarboxamide formyltransferase (EC 2.1.2.3), encoded by WP_087219293.1.
- H2O + IMP ⇌ FAICAR in the cytosol. IMP 1,2-hydrolase (decyclizing) (EC 2.1.2.3, 3.5.4.10), encoded by WP_087219290.1.
- H2O + ATP + L-Glutamine + N-Formyl-GAR → ADP + Phosphate + L-Glutamate + H+ + 5'-Phosphoribosylformylglycinamidine in the cytosol. 5'-Phosphoribosylformylglycinamide:L-glutamine amido-ligase (ADP-forming) (EC 6.3.5.3), encoded by WP_087223725.1 and WP_087223725.1.
- 5'-Phosphoribosylformylglycinamidine + ATP → AIR + ADP + Phosphate + H+ in the cytosol. 2-(Formamido)-N1-(5-phosphoribosyl)acetamidine cyclo-ligase (ADP-forming) (EC 6.3.3.1), encoded by WP_087224277.1.
- PRPP + XAN → PPi + H+ + XMP in the cytosol. XMP:pyrophosphate phosphoribosyltransferase (EC 2.4.2.22, 2.4.2.8), encoded by WP_087222507.1.
- H2O + XMP → Phosphate + Xanthosine in the cytosol. Xanthosine 5'-phosphate phosphohydrolase (EC 3.1.3.5), encoded by WP_242963334.1 or WP_087224101.1.
- Phosphate + Xanthosine ⇌ XAN + Ribose 1-phosphate in the cytosol. Xanthosine:orthophosphate ribosyltransferase (EC 2.4.2.-, 2.4.2.1), encoded by WP_087221946.1 or WP_087221248.1.
- Phosphate + Inosine ⇌ Ribose 1-phosphate + HYXN in the cytosol. inosine:phosphate alpha-D-ribosyltransferase (EC 2.4.2.1, 2.4.2.15), encoded by WP_087221946.1 or WP_087221248.1.
- Deoxyinosine + Phosphate ⇌ HYXN + deoxyribose-1-phosphate in the cytosol. Deoxyinosine:orthophosphate ribosyltransferase (EC 2.4.2.1, 2.4.2.4), encoded by WP_087221946.1 or WP_087221248.1.
- Deoxyadenosine + Phosphate ⇌ Adenine + deoxyribose-1-phosphate in the cytosol. Deoxyadenosine:orthophosphate ribosyltransferase (EC 2.4.2.1), encoded by WP_087221946.1 or WP_087221248.1.
- Phosphate + Adenosine ⇌ Adenine + Ribose 1-phosphate in the cytosol. Adenosine:phosphate alpha-D-ribosyltransferase (EC 2.4.2.1), encoded by WP_087221946.1 or WP_087221248.1.
- H2O + NAD + IMP ⇌ NADH + H+ + XMP in the cytosol. IMP:NAD+ oxidoreductase (EC 1.1.1.205), encoded by WP_087221033.1.
- H2O + IMP → Phosphate + Inosine in the cytosol. Inosine 5'-monophosphate phosphohydrolase (EC 3.1.3.5, 3.1.3.99), encoded by WP_242963334.1 or WP_087224101.1.
- Guanosine 3',5'-bis(diphosphate) + H2O → GDP + PPi in the cytosol. guanosine-3',5'-bis(diphosphate) 3'-diphosphohydrolase (EC 3.1.7.2), encoded by WP_087222160.1 or WP_087224807.1 or WP_087224225.1.
- ITP + H2O → PPi + 2 H+ + IMP in the cytosol. Inosine 5'-triphosphate pyrophosphohydrolase (EC 3.6.1.-, 3.6.1.19, 3.6.1.8), encoded by WP_087223981.1.
- ATP + AMP + H+ ⇌ 2 ADP in the cytosol. ATP:AMP phosphotransferase (EC 2.7.4.3), encoded by WP_087221150.1.
- GTP + trdrd → H2O + dGTP + trdox in the cytosol. 2'-Deoxyguanosine 5'-triphosphate:oxydized-thioredoxin 2'-oxidoreductase (EC 1.17.4.2), encoded by WP_087221523.1 or WP_087221540.1.
- dGTP + Pyruvate ⇌ dGDP + Phosphoenolpyruvate + H+ in the cytosol. dGTP:pyruvate 2-O-phosphotransferase (EC 2.7.1.40), encoded by WP_087222469.1.
- Pyruvate + dATP ⇌ Phosphoenolpyruvate + H+ + dADP in the cytosol. dATP:pyruvate 2-O-phosphotransferase (EC 2.7.1.40), encoded by WP_087222469.1.
- dAMP + ATP + H+ ⇌ ADP + dADP in the cytosol. ATP:dAMP phosphotransferase (EC 2.7.4.11, 2.7.4.3), encoded by WP_087221150.1.
- ATP + H+ + dGMP ⇌ ADP + dGDP in the cytosol. ATP:(d)GMP phosphotransferase (EC 2.7.4.12, 2.7.4.8), encoded by WP_087217835.1.
- H2O + dGTP → PPi + 2 H+ + dGMP in the cytosol. 2'-Deoxyguanosine 5'-triphosphate diphosphohydrolase (EC 3.6.1.-, 3.6.1.19), encoded by WP_087225543.1.
- dGMP + H2O → Deoxyguanosine + Phosphate in the cytosol. 2'-Deoxyguanosine 5'-monophosphate phosphohydrolase (EC 3.1.3.5), encoded by WP_087224101.1 or WP_242963334.1.
- H2O + AMP → Phosphate + Adenosine in the cytosol. Adenosine 5'-monophosphate phosphohydrolase (EC 3.1.3.5), encoded by WP_242963334.1.
- H2O + H+ + Adenosine → NH3 + Inosine in the cytosol. Adenosine aminohydrolase (EC 3.5.4.4), encoded by WP_087223651.1.
- AppppA + H2O ⇌ ATP + AMP + H+ in the cytosol. P1,P4-bis(5'-adenosyl)-tetraphosphate adenylohydrolase (EC 3.6.1.17, 3.6.1.61), encoded by WP_087220486.1.
- 5-phosphoribosyl-5-carboxyaminoimidazole ⇌ 5'-Phosphoribosyl-4-carboxy-5-aminoimidazole in the cytosol. 5-carboxyamino-1-(5-phospho-D-ribosyl)imidazole carboxymutase (EC 5.4.99.18), encoded by WP_087224279.1.
- 5'-Phosphoribosyl-4-carboxy-5-aminoimidazole + ATP + L-Aspartate → SAICAR + ADP + Phosphate + H+ in the cytosol. 1-(5-Phosphoribosyl)-5-amino-4-carboxyimidazole:L-aspartate ligase (ADP-forming) (EC 6.3.2.6), encoded by WP_087217551.1.
- ADPribose + H2O → AMP + 2 H+ + ribose-5-phosphate in the cytosol. ADPribose ribophosphohydrolase (EC 3.6.1.-, 3.6.1.13, 3.6.1.21), encoded by WP_087222534.1.
- ADP + trdrd → H2O + dADP + trdox in the cytosol. 2'-Deoxyadenosine 5'-diphosphate:oxidized-thioredoxin 2'-oxidoreductase (EC 1.17.4.1), encoded by WP_242963319.1 or WP_087221003.1.
- Pyruvate + GTP → GDP + Phosphoenolpyruvate + H+ in the cytosol. GTP:pyruvate 2-O-phosphotransferase (EC 2.7.1.40), encoded by WP_087222469.1.
- ATP + GTP → Guanosine 5'-triphosphate,3'-diphosphate + AMP + 2 H+ in the cytosol. ATP:GTP 3'-diphosphotransferase (EC 2.7.6.5), encoded by WP_087226293.1 or WP_087222501.1 or WP_087218285.1 or WP_087222160.1 or WP_087224807.1 or WP_087224225.1.
- ATP → cAMP + PPi + H+ in the cytosol. ATP diphosphate-lyase (cyclizing; 3',5'-cyclic-AMP-forming) (EC 4.6.1.1), encoded by WP_087222928.1 or WP_143469282.1.
- 2',3'-Cyclic AMP + H2O → 3'-AMP + H+ in the cytosol. 2',3'-Cyclic AMP 3'-nucleotidohydrolase (EC 3.1.4.16), encoded by WP_087222236.1 or WP_087222133.1.
- 2',3'-Cyclic GMP + H2O → Gp + H+ in the cytosol. 2',3'-Cyclic GMP 3'-nucleotidohydrolase (EC 3.1.4.16), encoded by WP_087222236.1 or WP_087222133.1.
- H2O + GTP → Phosphate + GDP + H+ in the cytosol. GTP phosphohydrolase (vesicle-releasing) (EC 3.6.1.15, 3.6.1.5, 3.6.5.1), encoded by WP_087217943.1.
- H2O + dAMP → Phosphate + Deoxyadenosine in the cytosol. 2'-Deoxyadenosine 5'-monophosphate phosphohydrolase (EC 3.1.3.5), encoded by WP_087224101.1 or WP_242963334.1.
- H2O + H+ + Deoxyadenosine → NH3 + Deoxyinosine in the cytosol. Deoxyadenosine aminohydrolase (EC 3.5.4.4), encoded by WP_087223651.1.
- H2O + GTP → PPi + 2 H+ + GMP in the cytosol. GTP diphosphohydrolase (diphosphate-forming) (EC 3.6.1.19, 3.6.1.8), encoded by WP_087225543.1.
- GDP + trdrd → H2O + dGDP + trdox in the cytosol. 2'-Deoxyguanosine 5'-diphosphate:oxidized-thioredoxin 2'-oxidoreductase (EC 1.17.4.1), encoded by WP_242963319.1 or WP_087221003.1 or WP_087217773.1 or WP_087220389.1 or WP_087222422.1.
- ATP + CO2 + NH3 ⇌ ADP + 2 H+ + Carbamoylphosphate in the cytosol. ATP:carbamate phosphotransferase (EC 2.7.2.2), encoded by WP_087223495.1.
- H2O + ATP → PPi + AMP + 2 H+ in the cytosol. ATP diphosphohydrolase (diphosphate-forming) (EC 3.6.1.8), encoded by WP_087225543.1.
- dITP + H2O → dIMP + PPi + 2 H+ in the cytosol. 2'-Deoxyinosine-5'-triphosphate pyrophosphohydrolase (EC 3.6.1.-, 3.6.1.19), encoded by WP_087223981.1.
- ATP + trdrd → H2O + dATP + trdox in the cytosol. 2'-Deoxyadenosine 5'-triphosphate:oxydized-thioredoxin 2'-oxidoreductase (EC 1.17.4.2), encoded by WP_087221523.1 or WP_087221540.1.
- 5-Hydroxy-2-oxo-4-ureido-2,5-dihydro-1H-imidazole-5-carboxylate → (R)-Allantoin + CO2 in the cytosol. rxn04457, no gene assigned.
- ATP + GDP → ADP + GTP in the cytosol. ATP:GDP phosphotransferase (EC 2.7.4.6), no gene assigned.

Genes: WP_087225564.1, WP_087221946.1, WP_087221248.1, WP_087217553.1, WP_087225475.1, WP_087222852.1, WP_087222560.1, WP_087223981.1, WP_087222160.1, WP_087224807.1, WP_087224225.1, WP_087221150.1, WP_087224101.1, WP_242963334.1, WP_087222469.1, WP_087225141.1, WP_002578498.1, WP_087221523.1, WP_087221540.1, WP_087220136.1, WP_087223647.1, WP_087223790.1, WP_087222903.1, WP_087222914.1, WP_087219312.1, WP_087218875.1, WP_087217561.1, WP_087217835.1, WP_087220486.1, WP_087217551.1, WP_087222507.1, WP_087219290.1, WP_087224279.1, WP_087222534.1, WP_087224273.1, WP_242963319.1, WP_087221003.1, WP_087226293.1, WP_087222501.1, WP_087218285.1, WP_087222928.1, WP_143469282.1, WP_087224277.1, WP_087219293.1, WP_087222236.1, WP_087222133.1, WP_087221033.1, WP_087217943.1, WP_087225543.1, WP_087223725.1, WP_087217773.1, WP_087220389.1, WP_087222422.1, WP_087223495.1, WP_087220979.1, WP_087224275.1, WP_087223651.1, WP_087226076.1